palmitate biosynthesis I (type I fatty acid synthase) in an organism or community that the file does not name
Subsystem of 378_genome (pavan-kumar-s/community_modelling), a genome-scale metabolic model of an organism or community that the file does not name. It holds 40 reactions and 6 genes.

1. Butyryl-[acyl-carrier protein]:malonyl-CoA C-acyltransferase(decarboxylating, oxoacyl- and enoyl-reducing) (rxn05322_c0), EC 2.3.1.86
   H+ + NADH + But-2-enoyl-[acyl-carrier protein] => NAD + Butyryl-ACP  (cytosol)
   Genes: NODE_2_464042_465610

2. butyryl-[acyl-carrier protein]:malonyl-[acyl-carrier-protein] C-acyltransferase (decarboxylating) (rxn05346_c0), EC 2.3.1.180
   H+ + Butyryl-ACP + Malonyl-acyl-carrierprotein- => CO2 + 3-Oxohexanoyl-[acp] + ACP  (cytosol)
   Genes: NODE_2_464042_465610 or NODE_1_2522421_2521420 or NODE_2_531589_532833

3. (3R)-3-Hydroxyhexanoyl-[acyl-carrier-protein]:NADP+ oxidoreductase (rxn05337_c0), EC 2.3.1.86
   NADP + D-3-Hydroxyhexanoyl-[acp] <=> H+ + NADPH + 3-Oxohexanoyl-[acp]  (cytosol)
   Genes: NODE_2_464042_465610

4. acetyl-CoA:[acyl-carrier-protein] S-acetyltransferase (rxn05349_c0), EC 2.3.1.180
   Acetyl-CoA + ACP <=> CoA + Acetyl-ACP  (cytosol)
   Genes: NODE_1_2522421_2521420 or NODE_2_464042_465610

5. Acyl-[acyl-carrier-protein]:malonyl-[acyl-carrier-protein] C-acyltransferase (decarboxylating) (rxn05347_c0), EC 2.3.1.180
   H+ + Malonyl-acyl-carrierprotein- + Acetyl-ACP => CO2 + Acetoacetyl-ACP + ACP  (cytosol)
   Genes: NODE_2_464042_465610 or NODE_1_2522421_2521420 or NODE_2_531589_532833

6. (3R)-3-Hydroxybutanoyl-[acyl-carrier protein]:NADP+ oxidoreductase (rxn05339_c0), EC 2.3.1.86
   NADP + (R)-3-Hydroxybutanoyl-[acyl-carrier protein] <=> H+ + NADPH + Acetoacetyl-ACP  (cytosol)
   Genes: NODE_2_464042_465610

7. Malonyl-CoA:[acyl-carrier-protein] S-malonyltransferase (rxn05465_c0), EC 2.3.1.86
   Malonyl-CoA + ACP => CoA + Malonyl-acyl-carrierprotein-  (cytosol)
   Genes: NODE_2_464042_465610 or NODE_1_46906_46046

8. Octanoyl-[acyl-carrier protein]:malonyl-[acyl-carrier-protein] C-acyltransferase (decarboxylating) (rxn05343_c0), EC 2.3.1.180
   H+ + Octanoyl-ACP + Malonyl-acyl-carrierprotein- => CO2 + 3-oxodecanoyl-acp + ACP  (cytosol)
   Genes: NODE_2_464042_465610 or NODE_1_2522421_2521420 or NODE_2_531589_532833

9. (3R)-3-Hydroxydecanoyl-[acyl-carrier-protein]:NADP+ oxidoreductase (rxn05338_c0), EC 2.3.1.86
   H+ + NADPH + 3-oxodecanoyl-acp => NADP + (R)-3-Hydroxydecanoyl-[acyl-carrier protein]  (cytosol)
   Genes: NODE_2_464042_465610

10. (3R)-3-Hydroxybutanoyl-[acyl-carrier-protein] hydro-lyase (rxn05333_c0), EC 4.2.1.59, 4.2.1.58, 4.2.1.60, 4.2.1.61
   (R)-3-Hydroxydecanoyl-[acyl-carrier protein] <=> H2O + (2E)-Decenoyl-[acp]  (cytosol)
   Genes: NODE_2_464042_465610 or NODE_1_2237914_2239296

11. Decanoyl-[acyl-carrier protein]:malonyl-CoA C-acyltransferase(decarboxylating, oxoacyl- and enoyl-reducing) (rxn05327_c0), EC 2.3.1.86
   H+ + NADH + (2E)-Decenoyl-[acp] => NAD + Decanoyl-ACP  (cytosol)
   Genes: NODE_2_464042_465610

12. Decanoyl-[acyl-carrier protein]:malonyl-[acyl-carrier-protein] C-acyltransferase (decarboxylating) (rxn05348_c0), EC 2.3.1.180
   H+ + Decanoyl-ACP + Malonyl-acyl-carrierprotein- => CO2 + 3-oxododecanoyl-acp + ACP  (cytosol)
   Genes: NODE_2_464042_465610 or NODE_1_2522421_2521420 or NODE_2_531589_532833

13. (3R)-3-Hydroxydodecanoyl-[acyl-carrier-protein]:NADP+ oxidoreductase (rxn05340_c0), EC 2.3.1.86
   NADP + D-3-Hydroxydodecanoyl-[acp] <=> H+ + NADPH + 3-oxododecanoyl-acp  (cytosol)
   Genes: NODE_2_464042_465610

14. fatty-acyl-ACP hydrolase (rxn08433_c0), EC 3.1.2.14
   H2O + Decanoyl-ACP => H+ + ACP + Decanoate  (cytosol)

15. Decanoyl-[acyl-carrier protein]:malonyl-CoA C-acyltransferase(decarboxylating, oxoacyl- and enoyl-reducing and thioester-hydrolysing) (rxn05356_c0), EC 2.3.1.86, 2.3.1.85
   H+ + NADPH + (2E)-Decenoyl-[acp] => NADP + Decanoyl-ACP  (cytosol)
   Genes: NODE_2_464042_465610

16. Tetradecanoyl-[acyl-carrier protein]:malonyl-[acyl-carrier-protein] C-acyltransferase (decarboxylating) (rxn05344_c0), EC 2.3.1.180
   H+ + Myristoyl-ACP + Malonyl-acyl-carrierprotein- => CO2 + 3-oxohexadecanoyl-acp + ACP  (cytosol)
   Genes: NODE_2_464042_465610 or NODE_1_2522421_2521420 or NODE_2_531589_532833

17. (3R)-3-Hydroxypalmitoyl-[acyl-carrier-protein]:NADP+ oxidoreductase (rxn05336_c0), EC 2.3.1.86
   NADP + R-3-hydroxypalmitoyl-acyl-carrierprotein- <=> H+ + NADPH + 3-oxohexadecanoyl-acp  (cytosol)
   Genes: NODE_2_464042_465610

18. dodecanoyl-[acyl-carrier-protein]:malonyl-[acyl-carrier-protein] C-acyltransferase (decarboxylating) (rxn05345_c0), EC 2.3.1.180
   H+ + Dodecanoyl-ACP + Malonyl-acyl-carrierprotein- => CO2 + 3-oxotetradecanoyl-acp + ACP  (cytosol)
   Genes: NODE_2_464042_465610 or NODE_1_2522421_2521420 or NODE_2_531589_532833

19. (3R)-3-Hydroxytetradecanoyl-[acyl-carrier-protein]:NADP+ oxidoreductase (rxn05342_c0), EC 2.3.1.86
   NADP + HMA <=> H+ + NADPH + 3-oxotetradecanoyl-acp  (cytosol)
   Genes: NODE_2_464042_465610

20. hexanoyl-[acyl-carrier protein]:malonyl-[acyl-carrier-protein] C-acyltransferase (decarboxylating) (rxn05350_c0), EC 2.3.1.180
   H+ + Hexanoyl-ACP + Malonyl-acyl-carrierprotein- => CO2 + 3-oxooctanoyl-acp + ACP  (cytosol)
   Genes: NODE_2_464042_465610 or NODE_1_2522421_2521420 or NODE_2_531589_532833

21. (3R)-3-Hydroxyoctanoyl-[acyl-carrier-protein]:NADP+ oxidoreductase (rxn05341_c0), EC 2.3.1.86
   NADP + (R)-3-Hydroxyoctanoyl-[acyl-carrier protein] <=> H+ + NADPH + 3-oxooctanoyl-acp  (cytosol)
   Genes: NODE_2_464042_465610

22. Dodecanoyl-[acyl-carrier protein]:malonyl-CoA C-acyltransferase(decarboxylating, oxoacyl- and enoyl-reducing) (rxn05324_c0), EC 2.3.1.86
   H+ + NADH + (2E)-Dodecenoyl-[acp] => NAD + Dodecanoyl-ACP  (cytosol)
   Genes: NODE_2_464042_465610

23. Dodecanoyl-[acyl-carrier-protein] hydrolase (rxn06556_c0), EC 3.1.2.21
   H2O + Dodecanoyl-ACP => H+ + ACP + ddca  (cytosol)
   Genes: NODE_1_644433_646634

24. (3R)-3-Hydroxybutanoyl-[acyl-carrier-protein] hydro-lyase (rxn05330_c0), EC 4.2.1.59, 4.2.1.58, 4.2.1.60, 4.2.1.61
   D-3-Hydroxyhexanoyl-[acp] <=> H2O + (2E)-Hexenoyl-[acp]  (cytosol)
   Genes: NODE_2_464042_465610 or NODE_1_2237914_2239296

25. Hexanoyl-[acyl-carrier protein]:malonyl-CoA C-acyltransferase(decarboxylating, oxoacyl- and enoyl-reducing) (rxn05326_c0), EC 2.3.1.86
   H+ + NADH + (2E)-Hexenoyl-[acp] => NAD + Hexanoyl-ACP  (cytosol)
   Genes: NODE_2_464042_465610

26. Hexanoyl-[acyl-carrier protein]:oxoacyl- and enoyl-reducing and thioester-hydrolysing) (rxn05357_c0), EC 2.3.1.86, 2.3.1.85
   H+ + NADPH + (2E)-Hexenoyl-[acp] => NADP + Hexanoyl-ACP  (cytosol)
   Genes: NODE_2_464042_465610

27. (3R)-3-Hydroxypalmitoyl-[acyl-carrier-protein] hydro-lyase (rxn05332_c0), EC 4.2.1.59, 4.2.1.58, 4.2.1.60, 4.2.1.61
   R-3-hydroxypalmitoyl-acyl-carrierprotein- <=> H2O + (2E)-Hexadecenoyl-[acp]  (cytosol)
   Genes: NODE_2_464042_465610 or NODE_1_2237914_2239296

28. Hexadecanoyl-[acyl-carrier protein]:malonyl-CoA C-acyltransferase(decarboxylating, oxoacyl- and enoyl-reducing) (rxn05328_c0), EC 2.3.1.86
   H+ + NADH + (2E)-Hexadecenoyl-[acp] => NAD + hexadecanoyl-acp  (cytosol)
   Genes: NODE_2_464042_465610

29. Hexadecanoyl-[acyl-carrier protein:malonyl-CoA C-acyltransferase(decarboxylating, oxoacyl- and enoyl-reducing and thioester-hydrolysing) (rxn05354_c0), EC 2.3.1.86, 2.3.1.85
   H+ + NADPH + (2E)-Hexadecenoyl-[acp] => NADP + hexadecanoyl-acp  (cytosol)
   Genes: NODE_2_464042_465610

30. (3R)-3-Hydroxybutanoyl-[acyl-carrier-protein] hydro-lyase (rxn05334_c0), EC 4.2.1.59, 4.2.1.58, 4.2.1.60, 4.2.1.61
   (R)-3-Hydroxyoctanoyl-[acyl-carrier protein] => H2O + (2E)-Octenoyl-[acp]  (cytosol)
   Genes: NODE_2_464042_465610 or NODE_1_2237914_2239296

31. Octanoyl-[acyl-carrier protein]:malonyl-CoA C-acyltransferase(decarboxylating, oxoacyl- and enoyl-reducing) (rxn05325_c0), EC 2.3.1.86
   H+ + NADH + (2E)-Octenoyl-[acp] => NAD + Octanoyl-ACP  (cytosol)
   Genes: NODE_2_464042_465610

32. fatty-acyl-ACP hydrolase (rxn08438_c0), EC 3.1.2.14
   H2O + Octanoyl-ACP => H+ + ACP + octanoate  (cytosol)

33. Octanoyl-[acyl-carrier protein]:malonyl-CoA C-acyltransferase(decarboxylating, oxoacyl- and enoyl-reducing and thioester-hydrolysing) (rxn05352_c0), EC 2.3.1.86, 2.3.1.85
   H+ + NADPH + (2E)-Octenoyl-[acp] => NADP + Octanoyl-ACP  (cytosol)
   Genes: NODE_2_464042_465610

34. (3R)-3-Hydroxypalmitoyl-[acyl-carrier-protein] hydro-lyase (rxn05335_c0), EC 4.2.1.59, 4.2.1.58, 4.2.1.60, 4.2.1.61
   HMA <=> H2O + (2E)-Tetradecenoyl-[acp]  (cytosol)
   Genes: NODE_2_464042_465610 or NODE_1_2237914_2239296

35. Tetradecanoyl-[acyl-carrier protein]:malonyl-CoA C-acyltransferase(decarboxylating, oxoacyl- and enoyl-reducing) (rxn05323_c0), EC 2.3.1.86
   H+ + NADH + (2E)-Tetradecenoyl-[acp] => NAD + Myristoyl-ACP  (cytosol)
   Genes: NODE_2_464042_465610

36. fatty-acyl-ACP hydrolase (rxn08434_c0), EC 3.1.2.14
   H2O + Myristoyl-ACP => H+ + ACP + Myristic acid  (cytosol)

37. Tetradecanoyl-[acyl-carrier protein]:malonyl-CoA C-acyltransferase(decarboxylating, oxoacyl- and enoyl-reducing and thioester-hydrolysing) (rxn05351_c0), EC 2.3.1.86, 2.3.1.85
   H+ + NADPH + (2E)-Tetradecenoyl-[acp] => NADP + Myristoyl-ACP  (cytosol)
   Genes: NODE_2_464042_465610

38. Dodecanoyl-[acyl-carrier protein]: malonyl-CoA C-acyltransferase(decarboxylating, oxoacyl- and enoyl-reducing and thioester-hydrolysing) (rxn05355_c0), EC 2.3.1.86, 2.3.1.85
   H+ + NADPH + (2E)-Dodecenoyl-[acp] => NADP + Dodecanoyl-ACP  (cytosol)
   Genes: NODE_2_464042_465610

39. fatty-acyl-ACP hydrolase (rxn09456_c0), EC 3.1.2.14
   H2O + Octadecanoyl-ACP => H+ + ACP + ocdca  (cytosol)

40. RXN-9548 (rxn34724_c0), EC 3.1.2.14
   H2O + Stearoyl-[acyl-carrier protein] => H+ + ACP + ocdca  (cytosol)